A KEGG organism pathway
Organism: Thalassotalea sp. LPB0316 (Prokaryotes > Bacteria > other Gammaproteobacteria > Thalassotalea)
Derived from the reference map by orthology, which does not show that the pathway is active here.

Reaction sequence 1
(1) Starch => D-Glucose 1-phosphate. Starch + Orthophosphate <=> Amylose + D-Glucose 1-phosphate (R02111, EC 2.4.1.1). Catalysed by glycogen phosphorylase: LP316_05805; pullulanase: pulA (LP316_05595).
(2) D-Glucose 1-phosphate <=> D-Glucose 6-phosphate (R08639, EC 5.4.2.2). Catalysed by phosphoglucomutase: LP316_08150.

Further reactions
* Amylose <=> Starch (R02110, EC 2.4.1.18). Catalysed by 1,4-alpha-glucan branching enzyme: glgB (LP316_05800).
* Starch => Maltodextrin. Starch + n H2O <=> (n+1) Maltodextrin (R11261, EC 3.2.1.68). Catalysed by isoamylase: glgX (LP316_05795).
* D-Glucose 1-phosphate => UDP-glucose. UTP + D-Glucose 1-phosphate <=> Diphosphate + UDP-glucose (R00289, EC 2.7.7.9). Catalysed by UTP--glucose-1-phosphate uridylyltransferase: galU (LP316_08570).
* D-Glucose => D-Glucose 6-phosphate. ATP + D-Glucose <=> ADP + D-Glucose 6-phosphate (R00299, EC 2.7.1.2). Catalysed by glucokinase: LP316_11105.
* D-Glucose 6-phosphate <=> D-Fructose 6-phosphate (R00771, EC 5.3.1.9). Catalysed by glucose-6-phosphate isomerase: pgi (LP316_05560), pgi (LP316_14705).
* Cellobiose => D-Glucose. Cellobiose + H2O <=> 2 D-Glucose (R00306, EC 3.2.1.21). Catalysed by beta-glucosidase: LP316_09320; beta-glucosidase: LP316_09310.
* Cellodextrin => Cellobiose + D-Glucose. Cellodextrin + (n-2) H2O <=> (n-2) D-Glucose + Cellobiose (R02887, EC 3.2.1.21). Catalysed by beta-glucosidase: LP316_09320; beta-glucosidase: LP316_09310.
* Maltose => D-Glucose. Maltose + H2O <=> 2 D-Glucose (R00028, EC 3.2.1.20). Catalysed by alpha-glucosidase: LP316_05590.
* Sucrose => D-Glucose + D-Fructose. Sucrose + H2O <=> D-Fructose + D-Glucose (R00801, EC 3.2.1.20). Catalysed by alpha-glucosidase: LP316_05590.
* beta-D-Glucoside => D-Glucose. beta-D-Glucoside + H2O <=> D-Glucose + ROH (R03527, EC 3.2.1.21). Catalysed by beta-glucosidase: LP316_09320; beta-glucosidase: LP316_09310.

Compounds on the reference map, across all species
UDP-glucose; D-Glucose; D-Fructose 6-phosphate; Sucrose; D-Glucose 6-phosphate; D-Fructose; D-Glucose 1-phosphate; Cellobiose; Maltose; Isomaltose; Starch; Dextran; GDP-glucose; ADP-glucose; CDP-glucose; beta-D-Glucose 1-phosphate; alpha,alpha'-Trehalose 6-phosphate; Amylose; Dextrin; Cellulose; beta-D-Glucoside; 1,3-beta-D-Glucan; Cyclomaltodextrin; alpha,alpha-Trehalose; alpha-D-Glucose 1,6-bisphosphate; Levanbiose; Cellodextrin; Maltodextrin; Sucrose 6'-phosphate; Maltose 6'-phosphate; (2,1-beta-D-Fructosyl)n; 6-Phospho-beta-D-glucosyl-(1,4)-D-glucose; 3-Ketosucrose; Levan; 1-alpha-D-[(1->4)-alpha-D-Glucosyl](n-1)-alpha-D-glucopyranoside; Sucrose 6-phosphate; alpha-Maltose 1-phosphate

This pathway is Starch and sucrose metabolism - Thalassotalea sp. LPB0316.
KEGG pathway thab00500
Class: Metabolism > Carbohydrate metabolism

Related pathways
* Glycolysis / Gluconeogenesis; Amino sugar and nucleotide sugar metabolism
